Glycerophospholipid metabolism in Companilactobacillus crustorum
Subsystem of KBase model GCF_001951175.1, a genome-scale metabolic model of Companilactobacillus crustorum. It holds 79 reactions and 13 genes.
The model file names no subsystems; reactions are grouped by the subsystem or pathway that their identifiers have in BiGG, VMH, KEGG or MetaCyc, so a group may be only a fragment of its pathway.

- H2O + 1-Acyl-sn-glycero-3-phosphoethanolamine hexadec-9-enoyl <-> H+ + Glycerophosphoethanolamine + hexadecenoate in the cytosol. Lysophospholipase L1 (2-acylglycerophosphoethanolamine, n-C16:1) (periplasm) (EC 3.1.1.5), encoded by (BI355_RS08220 and BI355_RS01815) or BI355_RS10265.
- H2O + 2-Acyl-sn-glycero-3-phosphoethanolamine dodecanoyl <-> H+ + Glycerophosphoethanolamine + ddca in the cytosol. Lysophospholipase L2 (2-acylglycerophosphoethanolamine, n-C12:0) (EC 3.1.1.5), encoded by (BI355_RS08220 and BI355_RS01815) or BI355_RS10265.
- H2O + L-2-Lysophosphatidylethanolamine <-> H+ + Glycerophosphoethanolamine + octadecenoate in the cytosol. Lysophospholipase L1 (2-acylglycerophosphoethanolamine, n-C18:1) (periplasm) (EC 3.1.1.5), encoded by (BI355_RS08220 and BI355_RS01815) or BI355_RS10265.
- H2O + 2-Acyl-sn-glycero-3-phosphoethanolamine (n-C16:0) <-> H+ + Palmitate + Glycerophosphoethanolamine in the cytosol. Lysophospholipase L2 (2-acylglycerophosphoethanolamine, n-C16:0) (EC 3.1.1.5), encoded by (BI355_RS08220 and BI355_RS01815) or BI355_RS10265.
- H2O + 1-hexadecanoyl-sn-glycerol 3-phosphate <-> 2 H+ + Glycerol-3-phosphate + Palmitate in the cytosol. Lysophospholipase L1 (2-acylglycerophosphotidate, n-C16:0) (periplasm) (EC 3.1.1.5), encoded by (BI355_RS08220 and BI355_RS01815) or BI355_RS10265.
- H2O + 2-dodecanoyl-sn-glycerol 3-phosphate <-> 2 H+ + Glycerol-3-phosphate + ddca in the cytosol. Lysophospholipase L2 (2-acylglycerophosphotidate, n-C12:0) (EC 3.1.1.5), encoded by (BI355_RS08220 and BI355_RS01815) or BI355_RS10265.
- H2O + 1-dodecanoyl-sn-glycerol 3-phosphate <-> H+ + Glycerol-3-phosphate + ddca in the cytosol. Lysophospholipase L1 (2-acylglycerophosphotidate, n-C12:0) (periplasm) (EC 3.1.1.5), encoded by (BI355_RS08220 and BI355_RS01815) or BI355_RS10265.
- H2O + 2-octadec-11-enoyl-sn-glycerol 3-phosphate <-> 2 H+ + Glycerol-3-phosphate + octadecenoate in the cytosol. Lysophospholipase L2 (2-acylglycerophosphotidate, n-C18:1) (EC 3.1.1.5), encoded by (BI355_RS08220 and BI355_RS01815) or BI355_RS10265.
- H2O + Glycerophosphoglycerol <-> H+ + Glycerol-3-phosphate + Glycerol in the cytosol. Glycerophosphodiester phosphodiesterase (Glycerophosphoglycerol) (EC 3.1.4.46), encoded by BI355_RS03335 and BI355_RS01205 and BI355_RS02950.
- O2 + Glycerol-3-phosphate -> H2O2 + Glycerone-phosphate in the cytosol. sn-Glycerol-3-phosphate:oxygen 2-oxidoreductase (EC 1.1.3.21), encoded by BI355_RS00580.
- FAD + H+ + Glycerol-3-phosphate <-> Glycerone-phosphate + FADH2 in the cytosol. sn-Glycerol-3-phosphate:(acceptor) 2-oxidoreductase (EC 1.1.5.3, 1.1.99.5), encoded by BI355_RS01845.
- H2O + 1-octadec-11-enoyl-sn-glycerol 3-phosphate <-> 2 H+ + Glycerol-3-phosphate + octadecenoate in the cytosol. Lysophospholipase L1 (2-acylglycerophosphotidate, n-C18:1) (periplasm) (EC 3.1.1.5), encoded by (BI355_RS08220 and BI355_RS01815) or BI355_RS10265.
- H+ + Glycerol-3-phosphate + Octadecanoyl-ACP -> ACP + 1-octadecanoyl-sn-glycerol 3-phosphate in the cytosol. glycerol-3-phosphate acyltransferase (C18:0) (EC 2.3.1.15), encoded by BI355_RS05555 and BI355_RS04370.
- H2O + 1-octadecanoyl-sn-glycerol 3-phosphate <-> H+ + Glycerol-3-phosphate + ocdca in the cytosol. Lysophospholipase L1 (2-acylglycerophosphotidate, n-C18:0) (periplasm) (EC 3.1.1.5), encoded by (BI355_RS08220 and BI355_RS01815) or BI355_RS10265.
- Glycerol-3-phosphate + CDP-1,2-dihexadecanoylglycerol <-> CMP + Phosphatidylglycerophosphate dihexadecanoyl in the cytosol. Phosphatidylglycerol synthase (n-C16:0) (EC 2.7.8.5), encoded by BI355_RS07820.
- Glycerol-3-phosphate + CDP-1,2-dioctadec-11-enoylglycerol <-> CMP + Phosphatidylglycerophosphate dioctadec-11-enoyl in the cytosol. Phosphatidylglycerol synthase (n-C18:1) (EC 2.7.8.5), encoded by BI355_RS07820.
- H2O + 2-octadecanoyl-sn-glycerol 3-phosphate <-> 2 H+ + Glycerol-3-phosphate + ocdca in the cytosol. Lysophospholipase L2 (2-acylglycerophosphotidate, n-C18:0) (EC 3.1.1.5), encoded by (BI355_RS08220 and BI355_RS01815) or BI355_RS10265.
- H2O + 2-hexadec-9-enoyl-sn-glycerol 3-phosphate <-> 2 H+ + Glycerol-3-phosphate + hexadecenoate in the cytosol. Lysophospholipase L2 (2-acylglycerophosphotidate, n-C16:1) (EC 3.1.1.5), encoded by (BI355_RS08220 and BI355_RS01815) or BI355_RS10265.
- Glycerol-3-phosphate + Dodecanoyl-ACP -> ACP + 1-dodecanoyl-sn-glycerol 3-phosphate in the cytosol. glycerol-3-phosphate acyltransferase (C12:0) (EC 2.3.1.15), encoded by BI355_RS05555 and BI355_RS04370.
- H+ + Dodecanoyl-ACP + 1-dodecanoyl-sn-glycerol 3-phosphate -> ACP + 1,2-didodecanoyl-sn-glycerol 3-phosphate in the cytosol. 1-tetradecanoyl-sn-glycerol 3-phosphate O-acyltransferase (n-C12:0) (EC 2.3.1.51), encoded by BI355_RS04510.
- CTP + 1,2-didodecanoyl-sn-glycerol 3-phosphate <-> PPi + H+ + CDP-1,2-didodecanoylglycerol in the cytosol. CDP-diacylglycerol synthetase (n-C12:0) (EC 2.7.7.41), encoded by BI355_RS04550.
- Glycerol-3-phosphate + CDP-1,2-didodecanoylglycerol <-> CMP + Phosphatidylglycerophosphate didodecanoyl in the cytosol. Phosphatidylglycerol synthase (n-C12:0) (EC 2.7.8.5), encoded by BI355_RS07820.
- Glycerol-3-phosphate + CDP-1,2-dioctadecanoylglycerol <-> CMP + Phosphatidylglycerophosphate dioctadecanoyl in the cytosol. Phosphatidylglycerol synthase (n-C18:0) (EC 2.7.8.5), encoded by BI355_RS07820.
- H2O + 2-hexadecanoyl-sn-glycerol 3-phosphate <-> 2 H+ + Glycerol-3-phosphate + Palmitate in the cytosol. Lysophospholipase L2 (2-acylglycerophosphotidate, n-C16:0) (EC 3.1.1.5), encoded by (BI355_RS08220 and BI355_RS01815) or BI355_RS10265.
- Glycerol-3-phosphate + Myristoyl-ACP -> ACP + 1-tetradecanoyl-sn-glycerol 3-phosphate in the cytosol. glycerol-3-phosphate acyltransferase (C14:0) (EC 2.3.1.15), encoded by BI355_RS05555 and BI355_RS04370.
- H+ + Myristoyl-ACP + 1-tetradecanoyl-sn-glycerol 3-phosphate -> ACP + 1,2-ditetradecanoyl-sn-glycerol 3-phosphate in the cytosol. 1-tetradecanoyl-sn-glycerol 3-phosphate O-acyltransferase (n-C14:0) (EC 2.3.1.51), encoded by BI355_RS04510.
- CTP + 1,2-ditetradecanoyl-sn-glycerol 3-phosphate <-> PPi + H+ + CDP-1,2-ditetradecanoylglycerol in the cytosol. CDP-diacylglycerol synthetase (n-C14:0) (EC 2.7.7.41), encoded by BI355_RS04550.
- Glycerol-3-phosphate + CDP-1,2-ditetradecanoylglycerol <-> CMP + Phosphatidylglycerophosphate ditetradecanoyl in the cytosol. Phosphatidylglycerol synthase (n-C14:0) (EC 2.7.8.5), encoded by BI355_RS07820.
- H2O + 1-tetradecanoyl-sn-glycerol 3-phosphate <-> H+ + Glycerol-3-phosphate + Myristic acid in the cytosol. Lysophospholipase L1 (2-acylglycerophosphotidate, n-C14:0) (periplasm) (EC 3.1.1.5), encoded by (BI355_RS08220 and BI355_RS01815) or BI355_RS10265.
- 2 H+ + Glycerol-3-phosphate + Octadecenoyl-ACP -> ACP + 1-octadec-11-enoyl-sn-glycerol 3-phosphate in the cytosol. glycerol-3-phosphate acyltransferase (C18:1) (EC 2.3.1.15), encoded by BI355_RS05555 and BI355_RS04370.
- H+ + Octadecenoyl-ACP + 1-octadec-11-enoyl-sn-glycerol 3-phosphate -> ACP + 1,2-dioctadec-11-enoyl-sn-glycerol 3-phosphate in the cytosol. 1-octadec-7-enoyl-sn-glycerol 3-phosphate O-acyltransferase (n-C18:1) (EC 2.3.1.51), encoded by BI355_RS04510.
- CTP + 1,2-dioctadec-11-enoyl-sn-glycerol 3-phosphate <-> PPi + H+ + CDP-1,2-dioctadec-11-enoylglycerol in the cytosol. CDP-diacylglycerol synthetase (n-C18:1) (EC 2.7.7.41), encoded by BI355_RS04550.
- Glycerol-3-phosphate + CDP-1,2-ditetradec-7-enoylglycerol <-> CMP + Phosphatidylglycerophosphate ditetradec-7-enoyl in the cytosol. Phosphatidylglycerol synthase (n-C14:1) (EC 2.7.8.5), encoded by BI355_RS07820.
- H2O + Glycerophosphoethanolamine <-> H+ + Glycerol-3-phosphate + Aminoethanol in the cytosol. sn-Glycero-3-phosphoethanolamine glycerophosphohydrolase (EC 3.1.4.2, 3.1.4.46), encoded by BI355_RS03335 and BI355_RS01205 and BI355_RS02950.
- H2O + 2-tetradecanoyl-sn-glycerol 3-phosphate <-> 2 H+ + Glycerol-3-phosphate + Myristic acid in the cytosol. Lysophospholipase L2 (2-acylglycerophosphotidate, n-C14:0) (EC 3.1.1.5), encoded by (BI355_RS08220 and BI355_RS01815) or BI355_RS10265.
- 2 H+ + Glycerol-3-phosphate + Tetradecenoyl-ACP -> ACP + 1-tetradec-7-enoyl-sn-glycerol 3-phosphate in the cytosol. glycerol-3-phosphate acyltransferase (C14:1) (EC 2.3.1.15), encoded by BI355_RS05555 and BI355_RS04370.
- H2O + 1-tetradec-7-enoyl-sn-glycerol 3-phosphate -> 2 H+ + Glycerol-3-phosphate + tetradecenoate in the cytosol. Lysophospholipase L1 (2-acylglycerophosphotidate, n-C14:1) (periplasm) (EC 3.1.1.5), encoded by (BI355_RS08220 and BI355_RS01815) or BI355_RS10265.
- 2 H+ + Glycerol-3-phosphate + Hexadecenoyl-ACP -> ACP + 1-hexadec-9-enoyl-sn-glycerol 3-phosphate in the cytosol. glycerol-3-phosphate acyltransferase (C16:1) (EC 2.3.1.15), encoded by BI355_RS05555 and BI355_RS04370.
- H+ + Hexadecenoyl-ACP + 1-hexadec-9-enoyl-sn-glycerol 3-phosphate -> ACP + 1,2-dihexadec-9-enoyl-sn-glycerol 3-phosphate in the cytosol. 1-hexadec-7-enoyl-sn-glycerol 3-phosphate O-acyltransferase (n-C16:1) (EC 2.3.1.51), encoded by BI355_RS04510.
- CTP + 1,2-dihexadec-9-enoyl-sn-glycerol 3-phosphate <-> PPi + H+ + CDP-1,2-dihexadec-9-enoylglycerol in the cytosol. CDP-diacylglycerol synthetase (n-C16:1) (EC 2.7.7.41), encoded by BI355_RS04550.
- Glycerol-3-phosphate + CDP-1,2-dihexadec-9-enoylglycerol <-> CMP + Phosphatidylglycerophosphate dihexadec-9-enoyl in the cytosol. Phosphatidylglycerol synthase (n-C16:1) (EC 2.7.8.5), encoded by BI355_RS07820.
- H2O + 1-hexadec-9-enoyl-sn-glycerol 3-phosphate <-> 2 H+ + Glycerol-3-phosphate + hexadecenoate in the cytosol. Lysophospholipase L1 (2-acylglycerophosphotidate, n-C16:1) (periplasm) (EC 3.1.1.5), encoded by (BI355_RS08220 and BI355_RS01815) or BI355_RS10265.
- 2 H+ + Glycerol-3-phosphate + Palmitoyl-ACP -> ACP + 1-hexadecanoyl-sn-glycerol 3-phosphate in the cytosol. glycerol-3-phosphate acyltransferase (C16:0) (EC 2.3.1.15), encoded by BI355_RS05555 and BI355_RS04370.
- H+ + Palmitoyl-ACP + 1-hexadecanoyl-sn-glycerol 3-phosphate -> ACP + 1,2-dihexadecanoyl-sn-glycerol 3-phosphate in the cytosol. 1-hexadecanoyl-sn-glycerol 3-phosphate O-acyltransferase (n-C16:0) (EC 2.3.1.51), encoded by BI355_RS04510.
- CTP + 1,2-dihexadecanoyl-sn-glycerol 3-phosphate <-> PPi + H+ + CDP-1,2-dihexadecanoylglycerol in the cytosol. CDP-diacylglycerol synthetase (n-C16:0) (EC 2.7.7.41), encoded by BI355_RS04550.
- CMP + 2 H+ + Glycerol-3-phosphate -> H2O + CDPglycerol in the cytosol. CDPglycerol phosphoglycerohydrolase (EC 3.6.1.16), no gene assigned.
- H2O + 1-Acyl-sn-glycero-3-phosphoglycerol hexadec-9-enoyl <-> H+ + Glycerophosphoglycerol + hexadecenoate in the cytosol. Lysophospholipase L1 (2-acylglycerophosphoglycerol, n-C16:1) (periplasm) (EC 3.1.1.5), encoded by (BI355_RS08220 and BI355_RS01815) or BI355_RS10265.
- H2O + 2-Acyl-sn-glycero-3-phosphoglycerol dodecanoyl <-> H+ + ddca + Glycerophosphoglycerol in the cytosol. Lysophospholipase L2 (2-acylglycerophosphoglycerol, n-C12:0) (EC 3.1.1.5), encoded by (BI355_RS08220 and BI355_RS01815) or BI355_RS10265.
- H2O + 1-Acyl-sn-glycero-3-phosphoethanolamine dodecanoyl <-> H+ + Glycerophosphoethanolamine + ddca in the cytosol. Lysophospholipase L1 (2-acylglycerophosphoethanolamine, n-C12:0) (periplasm) (EC 3.1.1.5), encoded by (BI355_RS08220 and BI355_RS01815) or BI355_RS10265.
- H2O + 2-Acyl-sn-glycero-3-phosphoethanolamine octadec-11-enoyl <-> H+ + Glycerophosphoethanolamine + octadecenoate in the cytosol. Lysophospholipase L2 (2-acylglycerophosphoethanolamine, n-C18:1) (EC 3.1.1.5), encoded by (BI355_RS08220 and BI355_RS01815) or BI355_RS10265.
- H2O + 2-Acyl-sn-glycero-3-phosphoethanolamine tetradecanoyl <-> H+ + Glycerophosphoethanolamine + Myristic acid in the cytosol. Lysophospholipase L2 (2-acylglycerophosphoethanolamine, n-C14:0) (EC 3.1.1.5), encoded by (BI355_RS08220 and BI355_RS01815) or BI355_RS10265.
- H2O + 2-Acyl-sn-glycero-3-phosphoethanolamine (n-C18:0) <-> H+ + Glycerophosphoethanolamine + ocdca in the cytosol. Lysophospholipase L2 (2-acylglycerophosphoethanolamine, n-C18:0) (EC 3.1.1.5), encoded by (BI355_RS08220 and BI355_RS01815) or BI355_RS10265.
- H2O + 1-Acyl-sn-glycero-3-phosphoethanolamine tetradecanoyl <-> H+ + Glycerophosphoethanolamine + Myristic acid in the cytosol. Lysophospholipase L1 (2-acylglycerophosphoethanolamine, n-C14:0) (periplasm) (EC 3.1.1.5), encoded by (BI355_RS08220 and BI355_RS01815) or BI355_RS10265.
- H2O + 1-Acyl-sn-glycero-3-phosphoethanolamine hexadecanoyl <-> H+ + Palmitate + Glycerophosphoethanolamine in the cytosol. Lysophospholipase L1 (2-acylglycerophosphoethanolamine, n-C16:0) (periplasm) (EC 3.1.1.5), encoded by (BI355_RS08220 and BI355_RS01815) or BI355_RS10265.
- H2O + 1-Acyl-sn-glycero-3-phosphoglycerol hexadecanoyl <-> H+ + Palmitate + Glycerophosphoglycerol in the cytosol. Lysophospholipase L1 (2-acylglycerophosphoglycerol, n-C16:0) (periplasm) (EC 3.1.1.5), encoded by (BI355_RS08220 and BI355_RS01815) or BI355_RS10265.
- H2O + 2-Acyl-sn-glycero-3-phosphoglycerol hexadecanoyl <-> H+ + Palmitate + Glycerophosphoglycerol in the cytosol. Lysophospholipase L2 (2-acylglycerophosphoglycerol, n-C16:0) (EC 3.1.1.5), encoded by (BI355_RS08220 and BI355_RS01815) or BI355_RS10265.
- H2O + 1-Acyl-sn-glycero-3-phosphoglycerol octadecanoyl <-> H+ + ocdca + Glycerophosphoglycerol in the cytosol. Lysophospholipase L1 (2-acylglycerophosphoglycerol, n-C18:0) (periplasm) (EC 3.1.1.5), encoded by (BI355_RS08220 and BI355_RS01815) or BI355_RS10265.
- H2O + 2-Acyl-sn-glycero-3-phosphoglycerol octadecanoyl <-> H+ + ocdca + Glycerophosphoglycerol in the cytosol. Lysophospholipase L2 (2-acylglycerophosphoglycerol, n-C18:0) (EC 3.1.1.5), encoded by (BI355_RS08220 and BI355_RS01815) or BI355_RS10265.
- H+ + ocdca + 2-Acyl-sn-glycero-3-phosphoethanolamine (n-C18:0) -> H2O + phosphatidylethanolamine dioctadecanoyl in the cytosol. Phospholipase A1 (phosphatidylethanolamine, n-C18:0) (periplasm) (EC 3.1.1.32), no gene assigned.
- H+ + ocdca + 1-Acyl-sn-glycero-3-phosphoglycerol octadecanoyl -> H2O + Phosphatidylglycerol dioctadecanoyl in the cytosol. Phospholipase A2 (phosphatidylglycerol, n-C18:0) (periplasm) (EC 3.1.1.4), no gene assigned.
- H2O + 1-Acyl-sn-glycero-3-phosphoglycerol tetradec-7-enoyl <-> H+ + Glycerophosphoglycerol + tetradecenoate in the cytosol. Lysophospholipase L1 (2-acylglycerophosphoglycerol, n-C14:1) (periplasm) (EC 3.1.1.5), encoded by (BI355_RS08220 and BI355_RS01815) or BI355_RS10265.
- H2O + 2-Acyl-sn-glycero-3-phosphoglycerol tetradecanoyl <-> H+ + Glycerophosphoglycerol + Myristic acid in the cytosol. Lysophospholipase L2 (2-acylglycerophosphoglycerol, n-C14:0) (EC 3.1.1.5), encoded by (BI355_RS08220 and BI355_RS01815) or BI355_RS10265.
- H2O + 2-Acyl-sn-glycero-3-phosphoglycerol octadec-11-enoyl <-> H+ + Glycerophosphoglycerol + octadecenoate in the cytosol. Lysophospholipase L2 (2-acylglycerophosphoglycerol, n-C18:1) (EC 3.1.1.5), encoded by (BI355_RS08220 and BI355_RS01815) or BI355_RS10265.
- H2O + 1-Acyl-sn-glycero-3-phosphoglycerol dodecanoyl <-> H+ + ddca + Glycerophosphoglycerol in the cytosol. Lysophospholipase L1 (2-acylglycerophosphoglycerol, n-C12:0) (periplasm) (EC 3.1.1.5), encoded by (BI355_RS08220 and BI355_RS01815) or BI355_RS10265.
- H2O + 1-Acyl-sn-glycero-3-phosphoglycerol tetradecanoyl <-> H+ + Glycerophosphoglycerol + Myristic acid in the cytosol. Lysophospholipase L1 (2-acylglycerophosphoglycerol, n-C14:0) (periplasm) (EC 3.1.1.5), encoded by (BI355_RS08220 and BI355_RS01815) or BI355_RS10265.
- H2O + 1-Acyl-sn-glycero-3-phosphoglycerol octadec-11-enoyl <-> H+ + Glycerophosphoglycerol + octadecenoate in the cytosol. Lysophospholipase L1 (2-acylglycerophosphoglycerol, n-C18:1) (periplasm) (EC 3.1.1.5), encoded by (BI355_RS08220 and BI355_RS01815) or BI355_RS10265.
- H2O + 2-Acyl-sn-glycero-3-phosphoglycerol hexadec-9-enoyl <-> H+ + Glycerophosphoglycerol + hexadecenoate in the cytosol. Lysophospholipase L2 (2-acylglycerophosphoglycerol, n-C16:1) (EC 3.1.1.5), encoded by (BI355_RS08220 and BI355_RS01815) or BI355_RS10265.
- H2O + 2-Acyl-sn-glycero-3-phosphoethanolamine hexadec-9-enoyl <-> H+ + Glycerophosphoethanolamine + hexadecenoate in the cytosol. Lysophospholipase L2 (2-acylglycerophosphoethanolamine, n-C16:1) (EC 3.1.1.5), encoded by (BI355_RS08220 and BI355_RS01815) or BI355_RS10265.
- H2O + 1-Acyl-sn-glycero-3-phosphoethanolamine tetradec-7-enoyl <-> H+ + Glycerophosphoethanolamine + tetradecenoate in the cytosol. Lysophospholipase L1 (2-acylglycerophosphoethanolamine, n-C14:1) (periplasm) (EC 3.1.1.5), encoded by (BI355_RS08220 and BI355_RS01815) or BI355_RS10265.
- H+ + Tetradecenoyl-ACP + 1-tetradec-7-enoyl-sn-glycerol 3-phosphate -> ACP + 1,2-ditetradec-7-enoyl-sn-glycerol 3-phosphate in the cytosol. 1-tetradec-7-enoyl-sn-glycerol 3-phosphate O-acyltransferase (n-C14:1) (EC 2.3.1.51), encoded by BI355_RS04510.
- CTP + 1,2-ditetradec-7-enoyl-sn-glycerol 3-phosphate <-> PPi + H+ + CDP-1,2-ditetradec-7-enoylglycerol in the cytosol. CDP-diacylglycerol synthetase (n-C14:1) (EC 2.7.7.41), encoded by BI355_RS04550.
- 2 H+ + Octadecanoyl-ACP + 1-octadecanoyl-sn-glycerol 3-phosphate -> ACP + 1,2-dioctadecanoyl-sn-glycerol 3-phosphate in the cytosol. 1-octadecanoyl-sn-glycerol 3-phosphate O-acyltransferase (n-C18:0) (EC 2.3.1.51), encoded by BI355_RS04510.
- CTP + 1,2-dioctadecanoyl-sn-glycerol 3-phosphate <-> PPi + H+ + CDP-1,2-dioctadecanoylglycerol in the cytosol. CDP-diacylglycerol synthetase (n-C18:0) (EC 2.7.7.41), encoded by BI355_RS04550.
- ADP + 1,2-dioctadecanoyl-sn-glycerol 3-phosphate -> ATP + 1,2-Diacyl-sn-glycerol dioctadecanoyl in the cytosol. diacylglycerol kinase (n-C18:0) (EC 2.7.1.107), no gene assigned.
- H2O + Glycerophosphocholine -> H+ + Glycerol-3-phosphate + Choline in the cytosol. sn-Glycero-3-phosphocholine glycerophosphohydrolase (EC 3.1.4.2, 3.1.4.46), encoded by BI355_RS03335 and BI355_RS01205 and BI355_RS02950.
- H2O + 2-Acyl-sn-glycero-3-phosphoglycerol tetradec-7-enoyl -> H+ + Glycerophosphoglycerol + tetradecenoate in the cytosol. Lysophospholipase L2 (2-acylglycerophosphoglycerol, n-C14:1) (EC 3.1.1.5), encoded by (BI355_RS08220 and BI355_RS01815) or BI355_RS10265.
- H2O + 2-Acyl-sn-glycero-3-phosphoethanolamine tetradec-7-enoyl -> H+ + Glycerophosphoethanolamine + tetradecenoate in the cytosol. Lysophospholipase L2 (2-acylglycerophosphoethanolamine, n-C14:1) (EC 3.1.1.5), encoded by (BI355_RS08220 and BI355_RS01815) or BI355_RS10265.
- H2O + H+ + L-2-Lysophosphatidylethanolamine -> Glycerophosphoethanolamine + ocdca in the cytosol. Lysophospholipase L1 (2-acylglycerophosphoethanolamine, n-C18:0) (periplasm) (EC 3.1.1.5), encoded by (BI355_RS08220 and BI355_RS01815) or BI355_RS10265.
- H2O + 2-tetradec-7-enoyl-sn-glycerol 3-phosphate -> 2 H+ + Glycerol-3-phosphate + tetradecenoate in the cytosol. Lysophospholipase L2 (2-acylglycerophosphotidate, n-C14:1) (EC 3.1.1.5), encoded by (BI355_RS08220 and BI355_RS01815) or BI355_RS10265.

Genes: BI355_RS08220, BI355_RS01815, BI355_RS10265, BI355_RS04510, BI355_RS04550, BI355_RS03335, BI355_RS01205, BI355_RS02950, BI355_RS00580, BI355_RS05555, BI355_RS04370, BI355_RS07820, BI355_RS01845